FSW8-bin-3_model_KBase_model (celawson87/reverseEcology): Nicotinate and nicotinamide metabolism
Organism: an organism or community that the file does not name
6 reactions and 10 genes.
The model file names no subsystems; reactions are grouped by the subsystem or pathway that their identifiers have in BiGG, VMH, KEGG or MetaCyc, so a group may be only a fragment of its pathway.

1. NADPH:NAD+ oxidoreductase (B-specific), EC 1.6.1.1, 1.6.1.2, 1.6.1.3
   NAD + NADPH ⇌ NADH + NADP  (cytosol_0)
   Genes: ((FSW8-bin-3.genome.CDS.1975 or FSW8-bin-3.genome.CDS.1974)) or ((FSW8-bin-3.genome.CDS.1976))

2. ATP:N-ribosylnicotinamide 5'-phosphotransferase, EC 2.7.1.22
   ATP + N-Ribosylnicotinamide ⇌ ADP + H+ + Nicotinamide ribonucleotide  (cytosol_0)
   Genes: FSW8-bin-3.genome.CDS.1988

3. ATP:NAD+ 2'-phosphotransferase, EC 2.7.1.23
   ATP + NAD ⇌ NADP + ADP + H+  (cytosol_0)
   Genes: FSW8-bin-3.genome.CDS.2696

4. L aspartate oxygen oxidoreductase, EC 1.4.3.16
   O2 + L-Aspartate → H2O2 + H+ + Iminoaspartate  (cytosol_0)
   Genes: FSW8-bin-3.genome.CDS.3141 or FSW8-bin-3.genome.CDS.1827

5. glycerone phosphate iminosuccinate alkyltransferase cyclizing, EC 2.5.1.72
   Glycerone-phosphate + Iminoaspartate → 2 H2O + Phosphate + Quinolinate  (cytosol_0)
   Genes: FSW8-bin-3.genome.CDS.2781

6. Nicotinate nucleotide pyrophosphate phosphoribosyltransferase carboxylating, EC 2.4.2.19
   H+ + PRPP + Quinolinate → CO2 + PPi + Nicotinate ribonucleotide  (cytosol_0)
   Genes: FSW8-bin-3.genome.CDS.1828 or FSW8-bin-3.genome.CDS.3142

Genes: FSW8-bin-3.genome.CDS.2781, FSW8-bin-3.genome.CDS.1828, FSW8-bin-3.genome.CDS.3142, FSW8-bin-3.genome.CDS.1975, FSW8-bin-3.genome.CDS.1974, FSW8-bin-3.genome.CDS.1976, FSW8-bin-3.genome.CDS.1988, FSW8-bin-3.genome.CDS.2696, FSW8-bin-3.genome.CDS.3141, FSW8-bin-3.genome.CDS.1827